One subsystem of Alcanivorax-pacificus (paromita98/RECONSTRUCTION-OF-GENOME-SCALE-METABOLIC-MODEL), a genome-scale metabolic model of Isoalcanivorax pacificus: 29 reactions and 3 genes.

1. Succinyl-CoA:acetyl-CoA C-acyltransferase, EC 2.3.1.16
   CoA + 3-Oxoadipyl-CoA → Acetyl-CoA + Succinyl-CoA  (cytosol)
   KEGG R00829; MetaNetX MNXR94967

2. acetyl-CoA:propanoyl-CoA 2-C-acetyltransferase, EC 2.3.1.16
   Acetyl-CoA + Propionyl-CoA ⇌ CoA + 2-Methylacetoacetyl-CoA  (cytosol)
   KEGG R00927; MetaNetX MNXR95195

3. butanoyl-CoA:acetyl-CoA C-butanoyltransferase, EC 2.3.1.16
   Acetyl-CoA + Butyryl-CoA ⇌ CoA + 3-Oxohexanoyl-CoA  (cytosol)
   KEGG R01177; MetaNetX MNXR95196

4. Octanoyl-CoA:acetyl-CoA C-acyltransferase, EC 2.3.1.16
   Acetyl-CoA + Octanoyl-CoA ⇌ CoA + 3-Oxodecanoyl-CoA  (cytosol)
   KEGG R03778; MetaNetX MNXR95198

5. myristoyl-CoA:acetylCoA C-myristoyltransferase, EC 2.3.1.16
   Acetyl-CoA + Myristoyl-CoA ⇌ CoA + 3-Oxopalmitoyl-CoA  (cytosol)
   KEGG R03991; MetaNetX MNXR95203

6. Decanoyl-CoA:acetyl-CoA C-acyltransferase, EC 2.3.1.16
   Acetyl-CoA + Decanoyl-CoA ⇌ CoA + 3-Oxododecanoyl-CoA  (cytosol)
   KEGG R04742; MetaNetX MNXR95200

7. Hexanoyl-CoA:acetyl-CoA C-acyltransferase, EC 2.3.1.16
   Acetyl-CoA + Hexanoyl-CoA ⇌ CoA + 3-Oxooctanoyl-CoA  (cytosol)
   KEGG R04747; MetaNetX MNXR109092

8. rxn03796, EC 2.3.1.16
   CoA + Benzoyl acetyl-CoA ⇌ H+ + Acetyl-CoA + Benzoyl-CoA  (cytosol)
   KEGG R05506; MetaNetX MNXR109642

9. Acyl-CoA:acetyl-CoA C-acyltransferase, EC 2.3.1.16
   Acetyl-CoA + Acyl-CoA ⇌ CoA + 3-Oxoacyl-CoA  (cytosol)
   KEGG R00391; MetaNetX MNXR100928

10. Lauroyl-CoA:acetyl-CoA C-acyltransferase, EC 2.3.1.16
   Acetyl-CoA + Lauroyl-CoA ⇌ CoA + 3-Oxotetradecanoyl-CoA  (cytosol)
   KEGG R03858; MetaNetX MNXR95201

11. rxn07681, EC 2.3.1.16
   Acetyl-CoA + OPC6-CoA ⇌ CoA + 3-Oxo-OPC8-CoA  (cytosol)
   KEGG R07891; MetaNetX MNXR111474

12. rxn07685, EC 2.3.1.16
   Acetyl-CoA + OPC4-CoA ⇌ CoA + 3-Oxo-OPC6-CoA  (cytosol)
   KEGG R07895; MetaNetX MNXR111478

13. rxn07689, EC 2.3.1.16
   Acetyl-CoA + (+)-7-Isojasmonic acid CoA ⇌ CoA + 3-Oxo-OPC4-CoA  (cytosol)
   KEGG R07899; MetaNetX MNXR111482

14. rxn07727, EC 2.3.1.16
   Acetyl-CoA + (4Z,7Z,10Z,13Z,16Z,19Z)-Docosahexaenoyl-CoA ⇌ CoA + (6Z,9Z,12Z,15Z,18Z,21Z)-3-Oxotetracosahexa-6,9,12,15,18,21-enoyl-CoA  (cytosol)
   KEGG R07937; MetaNetX MNXR111520

15. rxn07743, EC 2.3.1.16
   Acetyl-CoA + (4Z,7Z,10Z,13Z,16Z)-Docosapentaenoyl-CoA ⇌ CoA + (6Z,9Z,12Z,15Z,18Z)-3-Oxotetracosapenta-6,9,12,15,18-enoyl-CoA  (cytosol)
   KEGG R07953; MetaNetX MNXR111536

16. 7-methyl-3-oxo-6-octenoyl-CoA:acetyl-CoA C-acyltransferase, EC 2.3.1.16
   CoA + 7-Methyl-3-oxo-6-octenoyl-CoA ⇌ Acetyl-CoA + 5-Methylhex-4-enoyl-CoA  (cytosol)
   KEGG R08091; MetaNetX MNXR111670

17. 3-methylcrotonyl-CoA:acetyl-CoA C-acyltransferase, EC 2.3.1.16
   CoA + 5-Methyl-3-oxo-4-hexenoyl-CoA ⇌ H+ + Acetyl-CoA + Dimethylacryloyl-CoA  (cytosol)
   KEGG R08095; MetaNetX MNXR111674

18. 3-cis-Dodecenoyl-CoA delta3-cis-delta2-trans-isomerase, EC 5.3.3.8
   (3Z)-Dodecenoyl-CoA ⇌ H+ + (2E)-Dodecenoyl-CoA  (cytosol)
   Genes: NZ_CP004387_1_2463094_2461097 or NZ_CP004387_1_2848754_2850901
   KEGG R04100; MetaNetX MNXR108657

19. cis,cis-3,6-Dodecadienoyl-CoA delta3-cis-delta2-trans-isomerase, EC 5.3.3.8
   cis,cis-3,6-Dodecadienoyl-CoA ⇌ trans,cis-Lauro-2,6-dienoyl-CoA  (cytosol)
   Genes: NZ_CP004387_1_2463094_2461097 or NZ_CP004387_1_2848754_2850901
   KEGG R04756; MetaNetX MNXR109096

20. acetyl-CoA C-acyltransferase, putative / 3-ketoacyl-CoA thiolase, putative, EC 2.3.1.16
   CoA + 3alpha,7alpha-Dihydroxy-5beta-24-oxocholestanoyl-CoA → Propionyl-CoA + Chenodeoxyglycocholoyl-CoA  (cytosol)

21. hexadecenoyl-coa cis-trans isomerization, EC 5.3.3.8
   Hexadecenoyl-CoA → H+ + (2E)-Hexadecenoyl-CoA  (cytosol)
   Genes: NZ_CP004387_1_2463094_2461097 or NZ_CP004387_1_2848754_2850901

22. 3-ketoacyl-CoA thiolase, EC 2.3.1.16
   CoA + 3-Oxostearoyl-CoA → H+ + Acetyl-CoA + Palmitoyl-CoA  (cytosol)

23. acyl-CoA oxidase (hexadecanoyl-CoA), peroxisomal, EC 1.3.3.6
   O2 + Palmitoyl-CoA → H2O2 + (2E)-Hexadecenoyl-CoA  (cytosol)
   Genes: NZ_CP004387_1_1620354_1621511

24. Octadecenoyl-coa cis-trans isomerization, EC 5.3.3.8
   Octadecenoyl-CoA → (2E)-Octadecenoyl-CoA  (cytosol)
   Genes: NZ_CP004387_1_2463094_2461097 or NZ_CP004387_1_2848754_2850901

25. tetradecenoyl-coa cis-trans isomerization, EC 5.3.3.8
   Tetradecenoyl-CoA → H+ + (2E)-Tetradecenoyl-CoA  (cytosol)
   Genes: NZ_CP004387_1_2463094_2461097 or NZ_CP004387_1_2848754_2850901

26. acyl-CoA oxidase (octadecanoyl-CoA), peroxisomal, EC 1.3.3.6
   H+ + O2 + strcoa → H2O2 + (2E)-Octadecenoyl-CoA  (cytosol)
   Genes: NZ_CP004387_1_1620354_1621511

27. acyl-CoA oxidase, EC 1.3.3.6
   O2 + Myristoyl-CoA → H2O2 + (2E)-Tetradecenoyl-CoA  (cytosol)
   Genes: NZ_CP004387_1_1620354_1621511

28. acyl-CoA oxidase (dodecanoyl-CoA), peroxisomal, EC 1.3.3.6
   O2 + Lauroyl-CoA → H2O2 + (2E)-Dodecenoyl-CoA  (cytosol)
   Genes: NZ_CP004387_1_1620354_1621511

29. acyl-CoA oxidase (decanoyl-CoA), peroxisomal, EC 1.3.3.6
   O2 + Decanoyl-CoA → H2O2 + (2E)-Decenoyl-CoA  (cytosol)
   Genes: NZ_CP004387_1_1620354_1621511

Genes: NZ_CP004387_1_2463094_2461097, NZ_CP004387_1_2848754_2850901, NZ_CP004387_1_1620354_1621511

Subsystem: 10-cis-heptadecenoyl-CoA degradation (yeast)